EMBL GEMs Kocuria rhizophila DC2201 DC2201 NBRC 103217, a genome-scale metabolic model of Kocuria rhizophila DC2201 DC2201 NBRC 103217: subsystems with one or two reactions
The model file names no subsystems; reactions are grouped by the subsystem or pathway that their identifiers have in BiGG, VMH, KEGG or MetaCyc, so a group may be only a fragment of its pathway.

Benzoate degradation
- CoA + 3-Oxoadipyl-CoA → Acetyl-CoA + Succinyl-CoA in the cytosol. 3-oxoadipyl-CoA thiolase (EC 2.3.1.174), encoded by WP_012397304.1.

Urea cycle and metabolism of amino groups
- 4-Aminobutanal + H2O + NADP+ → 4-Aminobutanoate + 2 H+ + NADPH in the cytosol. 4-Aminobutyraldehyde:NAD+ oxidoreductase (EC 1.2.1.3), encoded by WP_012398757.1.

Aminosugars metabolism
- N-Acetyl-D-glucosamine 6-phosphate ⇌ N-Acetyl-D-glucosamine 1-phosphate in the cytosol. Phosphoacetylglucosamine mutase (EC 5.4.2.3), encoded by WP_012397721.1.

Propanoate metabolism
- ATP + CoA + Propionate (n-C3:0) → AMP + Propanoyl-CoA + Diphosphate in the cytosol. Acetyl-CoA synthase (propionate) (EC 6.2.1.17), encoded by WP_012397257.1 or WP_012397530.1 or WP_012398596.1.
- CoA + NAD+ + (S)-Methylmalonate semialdehyde → CO2 + NADH + Propanoyl-CoA in the cytosol. (S)-Methylmalonate semialdehyde:NAD+ oxidoreductase (CoA-propanoylating) (EC 1.2.1.27), encoded by WP_012399396.1.

Pyruvate Met
- Acetyl phosphate + H2O → Acetate + H+ + Phosphate in the cytosol. Acylphosphatase (2) (EC 3.6.1.7), encoded by WP_012397407.1.

Nucleotides and nucleic acids
- ATP + Deoxycytidine → ADP + DCMP + H+ in the cytosol. Deoxycytidine kinase (EC 2.7.1.145, 2.7.1.213, 2.7.1.74), no gene assigned.
- 2 H2O + O2 + Urate → Allantoin + CO2 + Hydrogen peroxide in the cytosol. Uricase (EC 1.7.3.3), encoded by WP_012399045.1.

Purine synthesis
- Adenosine + DGTP → AMP + DGDP + H+ in the cytosol. Adenosine kinase, no gene assigned.

Thiamine metabolism
- 5-amino-1-(5-phospho-D-ribosyl)imidazole + 2 H+ → 4-Amino-5-hydroxymethyl-2-methylpyrimidine + Glycolaldehyde + Phosphate in the cytosol. 4 amino 5 hydroxymethyl 2 methylpyrimidine synthetase, no gene assigned.

Purine metabolism
- 5-Amino-1-(5-Phospho-D-ribosyl)imidazole-4-carboxamide + ATP + Formate → ADP + 5-Formamido-1-(5-phospho-D-ribosyl)imidazole-4-carboxamide + Phosphate in the cytosol. AICART2 (EC 6.3.4.23), no gene assigned.
- ATP + IDP → ADP + ITP in the cytosol. Nucleoside diphosphate kinase  ATPIDP (EC 2.7.4.6), encoded by ndk.

IMP Biosynthesis
- 5-amino-1-(5-phospho-D-ribosyl)imidazole + CO2 ⇌ 5-amino-1-(5-phospho-D-ribosyl)imidazole-4-carboxylate + H+ in the cytosol. Phosphoribosylaminoimidazole carboxylase (EC 4.1.1.21), encoded by WP_012397403.1 and WP_012398819.1.

Starch metabolism
- 199 H2O + Amylose (n=300 repeat units, alpha-1,4-glc) → 100 D-Glucose + 100 Maltose in the extracellular space. Amylose hydrolysis by alpha-1,4-amylase, encoded by WP_012398933.1.

Glycine, serine and threonine metabolism
- Betaine aldehyde + H2O + NAD+ → Glycine betaine + 2 H+ + NADH in the cytosol. Betaine-aldehyde dehydrogenase (EC 1.2.1.8), encoded by WP_012398879.1.
- Glycine + H+ + Lipoylprotein → CO2 + S Aminomethyldihydrolipoylprotein in the cytosol. Glycine-cleavage complex (EC 1.4.4.2), encoded by WP_012397671.1.

Butanoate metabolism
- NAD+ + R R 2 3 Butanediol ⇌ H+ + NADH + R Acetoin in the cytosol. R R  butanediol dehydrogenase (EC 1.1.1.4), encoded by WP_012399323.1.
- CO2 + H2O ⇌ H+ + Bicarbonate in the cytosol. HCO3 equilibration reaction (EC 4.2.1.1), encoded by WP_012398826.1 (can also be spontaneous).

Coenzymes and prosthetic groups
- Dethiobiotin + 2 Sulfur → Biotin + H+ + Hydrogen sulfide in the cytosol. Biotin synthase (EC 2.8.1.6), encoded by WP_012397318.1.

Aromatic Compounds Degradation, Toluene Pathway
- O2 + Catechol → 2-Hydroxymuconate semialdehyde in the cytosol. Catechol 2 3 dioxygenase (EC 1.13.11.2), encoded by WP_012399270.1.
- H2O + 2-Hydroxymuconate semialdehyde → Formate + 2 H+ + 2-Oxopent-4-enoate in the cytosol. 2 hydroxymuconic semi aldehyde (EC 3.7.1.9), encoded by WP_012397931.1.

Other Amino Acid Metabolism
- Choline + NAD+ → Betaine aldehyde + H+ + NADH in the cytosol. Choline dehydrogenase (EC 1.1.1.1), encoded by WP_012398878.1.

Folate biosynthesis
- Dihydroneopterin → Glycolaldehyde + 2 Amino 4 hydroxy 6 hydroxymethyl 7 8 dihydropteridine in the cytosol. Dihydroneopterin aldolase, encoded by WP_012398993.1.

UTP/CTP de novo Synthesis
- (S)-Dihydroorotate + Menaquinone 6 ⇌ Orotate + Menaquinol 6 in the cytosol. DHORD3 (EC 1.3.3.1), encoded by WP_012398358.1.

Valine, leucine and isoleucine degradation
- H2O + 2-Methylprop-2-enoyl-CoA → (S)-3-Hydroxyisobutyryl-CoA in the cytosol. 3-hydroxyacyl-CoA dehydratase (3-hydroxyisobutyryl-CoA) (mitochondria) (EC 4.2.1.17), no gene assigned.

Respiratory chain
- FADH2 + Menaquinone 6 → FAD + Menaquinol 6 in the cytosol. FADOX, no gene assigned.

Fatty acid synthesis
- Dodecanoyl-ACP (n-C12:0ACP) + 2 H+ + Malonyl-[acyl-carrier protein] + NADPH → Acyl carrier protein + CO2 + H2O + NADP+ + Cis-tetradec-7-enoyl-[acyl-carrier protein] (n-C14:1) in the cytosol. Fatty acid biosynthesis (n-C14:1), no gene assigned.

Starch and sucrose metabolism
- H2O + Alpha,alpha'-Trehalose 6-phosphate → D-Fructose + D-Glucose 6-phosphate in the cytosol. Beta-fructofuranosidase, no gene assigned.
- H2O + Maltose → 2 D-Glucose in the cytosol. Alpha glucosidase (EC 3.2.1.20), encoded by WP_081431568.1.

One carbon pool by folate
- 5,6,7,8-Tetrahydrofolate + S Aminomethyldihydrolipoylprotein → 5,10-Methylenetetrahydrofolate + Ammonium + Dihydrolipolprotein in the cytosol. Glycine cleavage complex (EC 2.1.2.10), encoded by WP_012397672.1.

Galactose metabolism
- H2O + Tryptophanyl-beta-D-glucuronide → D-Glucuronate + H+ + L-Tryptophan in the cytosol. Beta-glucuronidase (tryptophanyl), no gene assigned.
- L-Tryptophan + UDP-D-glucuronate ⇌ UDP + Tryptophanyl-beta-D-glucuronide in the cytosol. Glucuronosyltransferase (tryptophanyl), no gene assigned.

Glyoxylate and dicarboxylate metabolism
- Glyoxylate + H2O + NAD+ → 2 H+ + NADH + Oxalate in the cytosol. Glyoxylate oxidase, encoded by WP_012398757.1 or WP_012399271.1.

Glycogen Metabolism
- 1124 H2O + Glycogen (n=1500 repeat units) (glc alpha 1,4/6 glc) → 750 D-Glucose + 375 Maltose in the extracellular space. Glycogen hydrolysis by samylases, encoded by WP_012398933.1.

Calvin cycle/Pentose phosphate pathway
- (R)-S-Lactoylglutathione ⇌ Reduced glutathione + Methylglyoxal in the cytosol. Glyoxalase I; Ni-dependent (EC 4.4.1.5), no gene assigned.

Glutathione metabolism
- Reduced glutathione + H2O → Cys-Gly + L-Glutamate in the cytosol. Glutathione hydralase (periplasmic) (EC 3.4.19, 3.4.19.13), no gene assigned.

Glycine, serine, alanine, and threonine metabolism
- L-Homoserine + NAD+ ⇌ L-Aspartate 4-semialdehyde + H+ + NADH in the cytosol. HSDx (EC 1.1.1.3), encoded by WP_012398032.1.
- L-Allo-threonine → Acetaldehyde + Glycine in the cytosol. L-allo-Threonine Aldolase (EC 4.1.2.5), no gene assigned.

Channel-type facilitator
- Potassium [cytosol] + H+ [extracellular space] → H+ [cytosol] + Potassium [extracellular space]. Potassium transport out via proton antiport, encoded by WP_012397455.1 or WP_012397456.1 or WP_012397457.1 or WP_012397460.1.

Mannan Metabolism
- H2O + Mannotriose (beta-1,4) → D-Mannose + Mannobiose (beta-1,4) in the cytosol. Mannase, encoded by WP_012399105.1.
- H2O + Mannobiose (beta-1,4) → 2 D-Mannose in the cytosol. Mannase, encoded by WP_012399105.1.

Inositol phosphate metabolism
- D-Glucose 6-phosphate → 1D-myo-Inositol 1-phosphate in the cytosol. Myo Inositol 1 phosphate synthase (EC 5.5.1.4), encoded by WP_012397732.1.

1 2 Propanediol Catabolism
- CoA + NAD+ + Propanal ⇌ H+ + NADH + Propanoyl-CoA in the cytosol. Methylmalonate-semialdehyde dehydrogenase (propanol) (EC 1.2.1.87), encoded by WP_012398722.1.

Inositol Metabolism
- CoA + Malonate semialdehyde + NAD+ → Acetyl-CoA + CO2 + NADH in the cytosol. Methylmalonate-semialdehyde dehydrogenase (malonic semialdehyde) (EC 1.2.1.27), encoded by WP_012398722.1 or WP_012399396.1.

Sugar Metabolism
- Maltoheptaose → Maltooligosyltrehalose in the cytosol. MOTS, encoded by WP_012397728.1.
- H2O + Maltooligosyltrehalose → Maltopentaose + Trehalose in the cytosol. MOTH, encoded by WP_012397729.1.

Energy Metabolism
- FADH2 + 2 NAD+ + Ferredoxin (reduced form 4:2) ⇌ FAD + 2 NADH + Ferredoxin (oxidized form 4:2) in the cytosol. NAD:FAD oxidoreductase, encoded by WP_012399339.1 and WP_012399340.1.

Nicotinate and nicotinamide metabolism
- H+ + Nicotinate + 5-Phospho-alpha-D-ribose 1-diphosphate → Nicotinate D-ribonucleotide + Diphosphate in the cytosol. NAPRTase (EC 2.4.2.11), encoded by WP_012398065.1.

Other
- H+ + Ammonia ⇌ Ammonium in the cytosol. Ammomnium proton dissociation, spontaneous (no gene).

Biomass and maintenance functions
- ATP + H2O → ADP + H+ + Phosphate in the cytosol. Nucleoside-triphosphatase (ATP) (EC 3.6.4.9), encoded by WP_012397472.1 or WP_012398007.1 or WP_012398456.1.
- ATP + H2O → ADP + H+ + Phosphate in the cytosol. ATP maintenance requirement (EC 3.6.1.15, 3.6.1.3, 3.6.1.5), spontaneous (no gene).

Photorespiration/Glyoxylate Degredation
- H+ + Oxalate → CO2 + Formate in the cytosol. Oxalate decarboxylase (EC 4.1.1.2), no gene assigned.

Aromatic Acid Breakdown
- Phenylacetic acid [extracellular space] ⇌ Phenylacetic acid [periplasm]. Phenylacetic acid transport via outer membrane porin, no gene assigned.

Gluconeogenesis
- H+ + Pyruvate + Lipoamide → CO2 + S-Acetyldihydrolipoamide in the cytosol. Pyruvate dehydrogenase (lipoamide) (EC 1.2.4.1), encoded by WP_012397419.1 and WP_012399193.1.
- CoA + S-Acetyldihydrolipoamide ⇌ Acetyl-CoA + Dihydrolipoamide in the cytosol. Pyruvate dehydrogenase (dihydrolipoamide) reversible (EC 2.3.1.12), encoded by WP_012397420.1.

NAD Metabolism
- Phosphate + N Ribosylnicotinamide C11H15N2O5 ⇌ H+ + Nicotinamide + Alpha-D-Ribose 1-phosphate in the cytosol. Purine nucleoside phosphorylase (EC 2.4.2.1), no gene assigned.

Respiration
- ATP + Diphosphate → ADP + Inorganic triphosphate in the cytosol. Polyphosphate kinase, encoded by WP_041297300.1.
- ATP + Phosphate → ADP + Diphosphate in the cytosol. Polyphosphate kinase, encoded by WP_041297300.1.

CoA Biosynthesis
- D-4'-Phosphopantothenate + ATP + L-Cysteine → N-((R)-4-Phosphopantothenoyl)-L-cysteine + AMP + H+ + Diphosphate in the cytosol. 4'-Phosphopantothenate:L-cysteine ligase (EC 6.3.2.5), encoded by WP_012398395.1.

Nucleotides
- ATP + H+ + Sulfate → Adenosine 5'-phosphosulfate + Diphosphate in the cytosol. Sulfate adenylyltransferase (EC 2.7.7.4), encoded by WP_012397610.1 and WP_012397611.1.

Cofactor Metabolism
- Isochorismate + Succinic semialdehyde → 2-Succinyl-6-hydroxy-2,4-cyclohexadiene-1-carboxylate + Pyruvate in the cytosol. SHCHCS, encoded by WP_012397612.1.
- Fe2+ + Sirohydrochlorin 2 → 2 H+ + Siroheme in the cytosol. SHCHF2, encoded by WP_012398189.1.

Oxidoreduction of electron transfer metabolites
- H+ + NADPH + Succinyl-CoA ⇌ CoA + NADP+ + Succinic semialdehyde in the cytosol. Succinyl-coA reductase (NADPH) (EC 1.2.1.76), encoded by WP_012399016.1.

Cofactor and Prosthetic Group Metabolism
- Hydrogen peroxide + Reduced thioredoxin → 2 H2O + Oxidized thioredoxin in the cytosol. Hydrogen peroxide reductase (thioredoxin) (EC 1.11.1.16), encoded by (WP_012397629.1 and WP_012398086.1) or (WP_012398086.1 and WP_012399416.1).

Tryptophan metabolism
- 2-Oxoglutarate + L-Tryptophan ⇌ L-Glutamate + Indolepyruvate in the cytosol. Tryptophan transaminase (EC 2.6.1.27), encoded by WP_012397189.1 or WP_012399167.1 or WP_012399313.1 or WP_041297745.1.

Aminosugar metabolism
- H2O + UDP-N-acetyl-D-glucosamine → N-Acetyl-D-mannosamine + H+ + UDP in the cytosol. UDP-N-acetyl-D-glucosamine 2-epimerase (Hydrolysis) (EC 5.1.3.7), encoded by WP_012398335.1.

UREA CYCLE
- 2 H+ + H2O + Urea → CO2 + 2 Ammonium in the cytosol. Urease (EC 3.5.1.5), encoded by (WP_012399239.1 and WP_012399240.1 and WP_012399241.1) or (WP_012399236.1 and WP_012399237.1 and WP_012399238.1 and WP_012399239.1 and WP_012399240.1 and WP_012399241.1 and WP_081431640.1).